One subsystem of blankName (saracardoso/Metabolic_Models), a genome-scale metabolic model of Homo sapiens: 19 reactions and 33 genes.

reaction | equation | compartment | EC | gene rule | PMID
MAR07197 | [protein] + serine → [protein]-L-serine + H2O | cytosol | - | - | - Closed in the default model.
MAR07436 | [protein]-L-serine + UDP-N-acetyl-D-galactosamine → H+ + Tn-antigen + UDP | Golgi apparatus | 2.4.1.41 | GALNT16 or GALNTL5 or GALNT7 or GALNT18 or GALNT3 or GALNT12 or GALNT8 or GALNT15 or GALNT5 or GALNT6 or GALNT1 or GALNT2 or GALNT13 or GALNT14 or GALNT10 or GALNTL6 or GALNT11 or GALNT9 or GALNT17 or GALNT4 or POC1B-GALNT4 | -
MAR07174 | Tn-antigen + UDP-N-acetylglucosamine → core 3 + H+ + UDP | Golgi apparatus | 2.4.1.147 | B3GNT6 | -
MAR07175 | core 3 + UDP-N-acetylglucosamine → core 4 + H+ + UDP | Golgi apparatus | 2.4.1.148 | GCNT3 or B3GNT6 | -
MAR07180 | Tn-antigen + UDP-N-acetylglucosamine → G00031 + H+ + UDP | Golgi apparatus | 2.4.1.102 | GCNT3 or GCNT4 or GCNT1 | -
MAR07181 | G00031 + UDP-galactose → G00032 + H+ + UDP | Golgi apparatus | 2.4.1.- | B4GALT5 | -
MAR07183 | CMP-N-acetylneuraminate + Tn-antigen → CMP + H+ + sialyl-Tn antigen | Golgi apparatus | 2.4.99.3 | ST6GALNAC1 | -
MAR07438 | Tn-antigen + UDP-galactose → H+ + T-antigen + UDP | Golgi apparatus | 2.4.1.122 | C1GALT1 or C1GALT1C1 | -
MAR07171 | CMP-N-acetylneuraminate + T-antigen → CMP + H+ + sialyl-T antigen | Golgi apparatus | 2.4.99.4 | ST3GAL1 or ST3GAL4 or ST3GAL2 | -
MAR07172 | CMP-N-acetylneuraminate + sialyl-T antigen → CMP + disialyl-T antigen + H+ | Golgi apparatus | 2.4.99.3 | ST6GALNAC1 | -
MAR07440 | T-antigen + UDP-N-acetylglucosamine → core 2 + H+ + UDP | Golgi apparatus | 2.4.1.102 | GCNT3 or GCNT4 or GCNT1 | -
MAR08255 | core 2 + UDP-N-acetylglucosamine → glcnac-alpha-1,4-core 2 + H+ + UDP | Golgi apparatus | 2.4.1.- | A4GNT | - Closed in the default model.
MAR08254 | T-antigen + UDP-N-acetylglucosamine → glcnac-alpha-1,4-core 1 + H+ + UDP | Golgi apparatus | 2.4.1.- | A4GNT | - Closed in the default model.
MAR08256 | Tn-antigen + UDP-N-acetyl-D-galactosamine → core 5 + H+ + UDP | Golgi apparatus | - | - | - Closed in the default model.
MAR08257 | Tn-antigen + UDP-N-acetylglucosamine → core 6 + H+ + UDP | Golgi apparatus | - | GCNT1 | -
MAR08258 | core 6 + UDP-galactose → F1alpha + H+ + UDP | Golgi apparatus | - | - | -
MAR08260 | Tn-antigen + UDP-N-acetyl-D-galactosamine → core 7 + H+ + UDP | Golgi apparatus | - | - | - Closed in the default model.
MAR08261 | Tn-antigen + UDP-galactose → core 8 + H+ + UDP | Golgi apparatus | - | - | - Closed in the default model.
Galnac Transferase, Golgi Apparatus | UDP-N-acetyl-D-galactosamine + Protein-Linked Serine Or Threonine Residue (O-Glycosylation Site) → H+ + Tn-antigen + UDP | Golgi apparatus | 2.4.1.41 | GALNT7 or GALNT3 or GALNT12 or GALNT8 or GALNT15 or GALNT5 or GALNT6 or GALNT1 or GALNT2 or GALNT13 or GALNT14 or GALNT10 or GALNT11 or GALNT9 or GALNT4 | 10767557, 12417297, 12507512, 12634319, 15147861, 9765313 Closed in the default model.

Genes: ST3GAL1, ST3GAL4, ST3GAL2, ST6GALNAC1, B3GNT6, GCNT3, GCNT4, GCNT1, B4GALT5, GALNT16, GALNTL5, GALNT7, GALNT18, GALNT3, GALNT12, GALNT8, GALNT15, GALNT5, GALNT6, GALNT1, GALNT2, GALNT13, GALNT14, GALNT10, GALNTL6, GALNT11, GALNT9, GALNT17, GALNT4, POC1B-GALNT4, C1GALT1, C1GALT1C1, A4GNT

Subsystem: O-glycan metabolism